One subsystem of AGORA2 Streptococcus mutans W6, a genome-scale metabolic model of Streptococcus mutans W6, version 2.01: 3 reactions and 4 genes.

1. L-ascorbate 6-phosphate lactonase, EC 3.1.1.-
   L-ascorbate-6-phosphate + Water => 3-keto-L-gulonate-6-phosphate + proton  (cytosol)
   Genes: SMU78_RS01620

2. galactarate dehydratase, EC 4.2.1.42
   D-Galactarate => 5-Dehydro-4-deoxy-D-glucarate + Water  (cytosol)
   Genes: SMU78_RS03835 or WP_002273831.1

3. L-Gulono-1,4-lactone lactonohydrolase
   L-gulono-1,4-lactone + Water <=> L-gulonate + proton  (cytosol)
   Genes: WP_002277949.1

Subsystem: Ascorbate and aldarate metabolism